# Cardiolipin Biosynthesis CL(20:3(11Z,14Z,17Z)/20:4(5Z,8Z,11Z,14Z)/20:4(5Z,8Z,11Z,14Z)/20:4(5Z,8Z,11Z,14Z)) (SMP0336122)

Organism: Mus musculus
Category: Metabolite Pathway / Metabolic

## Summary
Cardiolipin (CL) is an important component of the inner mitochondrial membrane where it constitutes about 20% of the total lipid composition. It is essential for the optimal function of numerous enzymes that are involved in mitochondrial energy metabolism (Wikipedia). Cardiolipin biosynthesis occurs mainly in the mitochondria, but there also exists an alternative synthesis route for CDP-diacylglycerol that takes place in the endoplasmic reticulum. This second route may supplement this pathway. All membrane-localized enzymes are coloured dark green in the image. First, dihydroxyacetone phosphate (or glycerone phosphate) from glycolysis is used by the cytosolic enzyme glycerol-3-phosphate dehydrogenase [NAD(+)] to synthesize sn-glycerol 3-phosphate. Second, the mitochondrial outer membrane enzyme glycerol-3-phosphate acyltransferase esterifies an acyl-group to the sn-1 position of sn-glycerol 3-phosphate to form 1-acyl-sn-glycerol 3-phosphate (lysophosphatidic acid or LPA). Third, the enzyme 1-acyl-sn-glycerol-3-phosphate acyltransferase converts LPA into phosphatidic acid (PA or 1,2-diacyl-sn-glycerol 3-phosphate) by esterifying an acyl-group to the sn-2 position of the glycerol backbone. PA is then transferred to the inner mitochondrial membrane to continue cardiolipin synthesis. Fourth, magnesium-dependent phosphatidate cytidylyltransferase catalyzes the conversion of PA into CDP-diacylglycerol. Fifth, CDP-diacylglycerol--glycerol-3-phosphate 3-phosphatidyltransferase synthesizes phosphatidylglycerophosphate (PGP). Sixth, phosphatidylglycerophosphatase and protein-tyrosine phosphatase dephosphorylates PGP to form phosphatidylglycerol (PG). Last, cardiolipin synthase catalyzes the synthesis of cardiolipin by transferring a phosphatidyl group from a second CDP-diacylglycerol to PG. It requires a divalent metal cation cofactor.

## References
PMID 3027100, PMID 3755721, PMID 3015943, PMID 1721057, PMID 16682971, PMID 16141072